One subsystem of Path2Models BMID000000141599, a genome-scale metabolic model of Ailuropoda melanoleuca: 4 reactions and 10 genes.
The model assigns no subsystems; reactions are grouped by the KEGG pathway of their KEGG reaction, so a group may be only a fragment of its pathway. Arrows are two-way because the pipeline did not curate directions.

reaction | equation | compartment | EC | gene rule | PMID
ATP:D-glucose 6-phosphotransferase | H(+) + beta-D-glucose 6-phosphate(2-) + ADP ⇌ ATP + D-glucopyranose | intracellular | 2.7.1.1, 2.7.1.2 | HK2 or HKDC1 or HK3 or HK1 or GCK | -
1D-myo-inositol-3-phosphate lyase (isomerizing) | beta-D-glucose 6-phosphate(2-) ⇌ 1D-myo-inositol 3-phosphate(2-) | intracellular | 5.5.1.4 | ISYNA1 | -
1D-myo-Inositol 3-phosphate phosphohydrolase | H2O + 1D-myo-inositol 3-phosphate(2-) ⇌ myo-inositol + phosphate | intracellular | 3.1.3.25 | BPNT2 or IMPA1 or IMPA2 | -
dTDPglucose 4,6-hydro-lyase | H2O + dTDP-4-dehydro-6-deoxy-alpha-D-glucose ⇌ dTDP-alpha-D-glucose | intracellular | 4.2.1.46 | TGDS | -

Genes: HK2, HKDC1, HK3, HK1, GCK, ISYNA1, BPNT2, IMPA1, IMPA2, TGDS

Subsystem: Streptomycin biosynthesis